ecoli_k12_genome (kshitijtandon/fisabio-gapseq-workshop): poly(ribitol phosphate) wall teichoic acid biosynthesis I (B. subtilis)
Organism: an organism or community that the file does not name
5 reactions and 20 genes.

1. ATP phosphohydrolase (protein-secreting), EC 7.1.2.2, 3.6.3.14
   H2O + ATP → Phosphate + H+ + ADP  (cytosol)
   Genes: (NP_414796.2 or NP_415376.4 or NP_415644.1 or NP_416917.1) and (NP_414982.1 or NP_414983.1 or NP_415434.1 or NP_418190.1 or NP_418194.1) and NP_415284.1 and (NP_415286.1 or NP_418181.1) and NP_415406.1 and NP_415407.1 and NP_418187.1 and NP_418188.1 and NP_418189.1 and NP_418191.1
   KEGG R00086; MetaNetX MNXR96131

2. UDP-N-acetyl-D-glucosamine 2-epimerase, EC 5.1.3.14
   H2O + UDP-N-acetylglucosamine → UDP + N-Acetyl-D-mannosamine  (cytosol)
   Genes: YP_026253.1
   KEGG R00414; MetaNetX MNXR105025

3. UDP-N-acetyl-D-glucosamine 2-epimerase, EC 5.1.3.14
   UDP-N-acetylglucosamine ⇌ UDP-N-acetyl-D-mannosamine  (cytosol)
   Genes: YP_026253.1
   MetaNetX MNXR105024

4. N-acetyl-D-mannosamine N-acetylmannosaminohydrolase, EC 5.1.3.14
   H2O + UDP-N-acetyl-D-mannosamine → UDP + N-Acetyl-D-mannosamine  (cytosol)
   Genes: YP_026253.1
   MetaNetX MNXR107680

5. UDP-N-acetyl-D-glucosamine:undecaprenyl-phosphate N-acetyl-D-glucosamine phosphotransferase, EC 2.7.8.33
   UDP-N-acetylglucosamine + Undecaprenylphosphate ⇌ UMP + Undecaprenyl diphospho N-acetyl-glucosamine  (cytosol)
   Genes: NP_418231.1